Tyrosine, Tryptophan, and Phenylalanine Metabolism in Roseomonas cervicalis ATCC 49957
Subsystem of EMBL GEMs Roseomonas cervicalis ATCC 49957, a genome-scale metabolic model of Roseomonas cervicalis ATCC 49957. It holds 19 reactions and 27 genes.
The model file names no subsystems; reactions are grouped by the subsystem or pathway that their identifiers have in BiGG, VMH, KEGG or MetaCyc, so a group may be only a fragment of its pathway.

1. 3-deoxy-D-arabino-heptulosonate 7-phosphate synthetase, EC 2.5.1.54
   D-Erythrose 4-phosphate + H2O + Phosphoenolpyruvate -> 2-Dehydro-3-deoxy-D-arabino-heptonate 7-phosphate + Phosphate  (cytosol)
   Genes: WP_040611886.1

2. 3-dehydroquinate synthase, EC 4.2.3.4
   2-Dehydro-3-deoxy-D-arabino-heptonate 7-phosphate -> 3-Dehydroquinate + Phosphate  (cytosol)
   Genes: WP_007003793.1

3. 3-dehydroquinate dehydratase, irreversible, EC 4.2.1.10
   3-Dehydroquinate -> 3-Dehydroshikimate + H2O  (cytosol)
   Genes: WP_007004449.1

4. Shikimate dehydrogenase, EC 1.1.1.282
   3-Dehydroshikimate + H+ + Nicotinamide adenine dinucleotide phosphate - reduced <-> Nicotinamide adenine dinucleotide phosphate + Shikimate  (cytosol)
   Genes: WP_007003764.1 or WP_007005181.1

5. Shikimate kinase, EC 2.7.1.71
   ATP + Shikimate -> ADP + H+ + Shikimate 5-phosphate  (cytosol)

6. 3-phosphoshikimate 1-carboxyvinyltransferase, EC 2.5.1.19
   Phosphoenolpyruvate + Shikimate 5-phosphate <-> 5-O-(1-Carboxyvinyl)-3-phosphoshikimate + Phosphate  (cytosol)
   Genes: WP_051014765.1

7. Chorismate synthase, EC 4.2.3.5
   5-O-(1-Carboxyvinyl)-3-phosphoshikimate -> Chorismate + Phosphate  (cytosol)
   Genes: WP_007004949.1

8. Anthranilate synthase, EC 4.1.3.27
   Chorismate + L-Glutamine -> Anthranilate + L-Glutamate + H+ + Pyruvate  (cytosol)
   Genes: WP_007004353.1 or WP_083854651.1 or (WP_007001989.1 and WP_007003117.1) or (WP_007003117.1 and WP_083854651.1)

9. Anthranilate phosphoribosyltransferase, EC 2.4.2.18
   Anthranilate + 5-Phospho-alpha-D-ribose 1-diphosphate -> Diphosphate + N-(5-Phospho-D-ribosyl)anthranilate  (cytosol)
   Genes: WP_007001989.1

10. Phosphoribosylanthranilate isomerase (irreversible), EC 5.3.1.24
   N-(5-Phospho-D-ribosyl)anthranilate -> 1-(2-Carboxyphenylamino)-1-deoxy-D-ribulose 5-phosphate  (cytosol)
   Genes: WP_007004827.1

11. Indole-3-glycerol-phosphate synthase, EC 4.1.1.48
   1-(2-Carboxyphenylamino)-1-deoxy-D-ribulose 5-phosphate + H+ -> C'-(3-Indolyl)-glycerol 3-phosphate + CO2 + H2O  (cytosol)
   Genes: WP_007001988.1 or WP_083854651.1

12. Tryptophan synthase (indoleglycerol phosphate), EC 4.2.1.20
   C'-(3-Indolyl)-glycerol 3-phosphate + L-Serine -> Glyceraldehyde 3-phosphate + H2O + L-Tryptophan  (cytosol)
   Genes: WP_007004829.1 and WP_051014776.1

13. Tryptophan synthase (indoleglycerol phosphate), EC 4.2.1.20
   C'-(3-Indolyl)-glycerol 3-phosphate -> Glyceraldehyde 3-phosphate + Indole  (cytosol)
   Genes: WP_007004829.1

14. Tryptophan synthase (indole), EC 4.2.1.20
   Indole + L-Serine -> H2O + L-Tryptophan  (cytosol)
   Genes: WP_051014776.1

15. Phenylalanine transaminase, EC 2.6.1.9
   2-Oxoglutarate + L-Phenylalanine <-> L-Glutamate + Phenylpyruvate  (cytosol)
   Genes: WP_007001978.1 or WP_007002536.1 or WP_007003328.1 or WP_007003987.1 or WP_007004296.1 or WP_007004850.1 or WP_040611785.1 or WP_040614238.1

16. Tyrosine transaminase, EC 2.6.1.1, 2.6.1.5, 2.6.1.57
   2-Oxoglutarate + L-Tyrosine <-> 3-(4-Hydroxyphenyl)pyruvate + L-Glutamate  (cytosol)
   Genes: WP_007001978.1 or WP_007002536.1 or WP_007003328.1 or WP_007003987.1 or WP_007004850.1 or WP_040614238.1

17. Chorismate mutase, EC 5.4.99.5
   Chorismate -> Prephenate  (cytosol)
   Genes: WP_007003327.1

18. Prephenate dehydrogenase, EC 1.3.1.12
   Nicotinamide adenine dinucleotide + Prephenate -> 3-(4-Hydroxyphenyl)pyruvate + CO2 + Nicotinamide adenine dinucleotide - reduced  (cytosol)
   Genes: WP_007003329.1 or WP_007006296.1 or WP_051014765.1

19. Prephenate dehydratase, EC 4.2.1.91
   H+ + Prephenate -> CO2 + H2O + Phenylpyruvate  (cytosol)
   Genes: WP_007003327.1 or WP_007004765.1